MAG001 (azddzasw/eletromics_project_data): Fatty acid elongation
Organism: an organism or community that the file does not name
7 reactions and 2 genes.
The model file names no subsystems; reactions are grouped by the subsystem or pathway that their identifiers have in BiGG, VMH, KEGG or MetaCyc, so a group may be only a fragment of its pathway.

- Acetyl-CoA + Hexanoyl-CoA <=> CoA + 3-Oxooctanoyl-CoA in the cytosol. Hexanoyl-CoA:acetyl-CoA C-acyltransferase (EC 2.3.1.16), encoded by MAG001_13_73.
- Acetyl-CoA + Octanoyl-CoA <=> CoA + 3-Oxodecanoyl-CoA in the cytosol. Octanoyl-CoA:acetyl-CoA C-acyltransferase (EC 2.3.1.16), encoded by MAG001_13_73 or MAG001_13_73.
- Acetyl-CoA + Myristoyl-CoA <=> CoA + 3-Oxopalmitoyl-CoA in the cytosol. myristoyl-CoA:acetylCoA C-myristoyltransferase (EC 2.3.1.155, 2.3.1.16), encoded by MAG001_13_73.
- Acetyl-CoA + Decanoyl-CoA <=> CoA + 3-Oxododecanoyl-CoA in the cytosol. Decanoyl-CoA:acetyl-CoA C-acyltransferase (EC 2.3.1.16), encoded by MAG001_13_73 or MAG001_13_73.
- NAD + (S)-Hydroxyhexanoyl-CoA <=> NADH + H+ + 3-Oxohexanoyl-CoA in the cytosol. (S)-Hydroxyhexanoyl-CoA:NAD+ oxidoreductase (EC 1.1.1.211, 1.1.1.35), encoded by MAG001_13_78.
- Acetyl-CoA + Butyryl-CoA <=> CoA + 3-Oxohexanoyl-CoA in the cytosol. butanoyl-CoA:acetyl-CoA C-butanoyltransferase (EC 2.3.1.16, 2.3.1.9), encoded by MAG001_13_73 or MAG001_13_73.
- Acetyl-CoA + Lauroyl-CoA <=> CoA + 3-Oxotetradecanoyl-CoA in the cytosol. Lauroyl-CoA:acetyl-CoA C-acyltransferase (EC 2.3.1.16), encoded by MAG001_13_73 or MAG001_13_73.

Genes: MAG001_13_73, MAG001_13_78